Arginine and proline metabolism in an organism or community that the file does not name
Subsystem of SRR9219888.asm1 (Gibbons-Lab/2021_microbiome_course_data), a genome-scale metabolic model of an organism or community that the file does not name. It holds 58 reactions and 53 genes.
The model file names no subsystems; reactions are grouped by the subsystem or pathway that their identifiers have in BiGG, VMH, KEGG or MetaCyc, so a group may be only a fragment of its pathway.

1. Acetylornithine deacetylase, EC 3.5.1.14, 3.5.1.16
   N2-Acetyl-L-ornithine + H2O → Acetate + Ornithine  (cytosol)
   Genes: k141_20_62 or k141_293_81

2. Ornithine carbamoyltransferase, EC 2.1.3.3
   Carbamoyl phosphate + Ornithine ⇌ L-Citrulline + H+ + Phosphate  (cytosol)
   Genes: k141_216_15

3. Argininosuccinate synthase, EC 6.3.4.5
   L-Aspartate + ATP + L-Citrulline → AMP + N(omega)-(L-Arginino)succinate + H+ + Diphosphate  (cytosol)
   Genes: k141_20_65 or k141_81_50

4. Argininosuccinate lyase, EC 4.3.2.1
   N(omega)-(L-Arginino)succinate ⇌ L-Arginine + Fumarate  (cytosol)
   Genes: k141_20_65 or k141_81_50

5. Arginine decarboxylase, EC 4.1.1.19
   L-Arginine + H+ → Agmatine + CO2  (cytosol)
   Genes: k141_26_32 or k141_42_83

6. Agmatinase, EC 3.5.3.11
   Agmatine + H2O → Putrescine + Urea  (cytosol)
   Genes: k141_26_34

7. Putrescine Transaminase, EC 2.6.1.29, 2.6.1.82
   2-Oxoglutarate + Putrescine → 4-Aminobutanal + L-Glutamate  (cytosol)
   Genes: k141_150_5 or k141_55_6

8. Aminobutyraldehyde dehydrogenase, EC 1.2.1.-, 1.2.1.19, 1.2.1.3
   4-Aminobutanal + H2O + Nicotinamide adenine dinucleotide → 4-Aminobutanoate + 2 H+ + Nicotinamide adenine dinucleotide - reduced  (cytosol)
   Genes: k141_261_13 or k141_293_51 or k141_8_33

9. 4-aminobutyrate transaminase, EC 2.6.1.19
   4-Aminobutanoate + 2-Oxoglutarate → L-Glutamate + Succinic semialdehyde  (cytosol)
   Genes: k141_150_5 or k141_293_53 or k141_59_56

10. N-acetylglutamate synthase, EC 2.3.1.1
   Acetyl-CoA + L-Glutamate → N-Acetyl-L-glutamate + Coenzyme A + H+  (cytosol)
   Genes: k141_297_56 or k141_87_4

11. Acetylglutamate kinase, EC 2.7.2.8
   N-Acetyl-L-glutamate + ATP → N-Acetyl-L-glutamyl 5-phosphate + ADP  (cytosol)
   Genes: k141_20_64

12. N-acetyl-g-glutamyl-phosphate reductase, EC 1.2.1.38
   N-Acetyl-L-glutamate 5-semialdehyde + Nicotinamide adenine dinucleotide phosphate + Phosphate ⇌ N-Acetyl-L-glutamyl 5-phosphate + H+ + Nicotinamide adenine dinucleotide phosphate - reduced  (cytosol)
   Genes: k141_20_63

13. Acetylornithine transaminase, EC 2.6.1.11
   N2-Acetyl-L-ornithine + 2-Oxoglutarate ⇌ N-Acetyl-L-glutamate 5-semialdehyde + L-Glutamate  (cytosol)
   Genes: k141_150_5 or k141_208_22 or k141_293_53 or k141_55_6 or k141_59_56

14. N-acetylornithine deacetylase
   N-Acetyl-L-glutamate 5-semialdehyde + H2O → Acetate + L-Glutamate 5-semialdehyde  (cytosol)
   Genes: k141_20_62

15. L-glutamate 5-semialdehyde dehydratase (spontaneous)
   L-Glutamate 5-semialdehyde → 1-Pyrroline-5-carboxylate + H2O + H+  (cytosol)
   Genes: none (spontaneous)

16. 1-pyrroline-5-carboxylate dehydrogenase, EC 1.2.1.88, 1.5.1.12
   1-Pyrroline-5-carboxylate + 2 H2O + Nicotinamide adenine dinucleotide → L-Glutamate + H+ + Nicotinamide adenine dinucleotide - reduced  (cytosol)
   Genes: k141_265_120

17. Glutamate 5-kinase, EC 2.7.2.11
   ATP + L-Glutamate → ADP + L-Glutamate 5-phosphate  (cytosol)
   Genes: k141_269_18 or k141_269_19

18. Glutamate-5-semialdehyde dehydrogenase, EC 1.2.1.41
   L-Glutamate 5-phosphate + H+ + Nicotinamide adenine dinucleotide phosphate - reduced → L-Glutamate 5-semialdehyde + Nicotinamide adenine dinucleotide phosphate + Phosphate  (cytosol)
   Genes: k141_269_18

19. Ornithine transaminase, EC 2.6.1.13
   2-Oxoglutarate + Ornithine ⇌ L-Glutamate 5-semialdehyde + L-Glutamate  (cytosol)
   Genes: k141_208_22 or k141_55_6 or k141_59_56

20. 2-keto-4-methylthiobutyrate transamination, EC 2.6.1.5, 2.6.1.57
   2-keto-4-methylthiobutyrate + L-Glutamate → 2-Oxoglutarate + L-Methionine  (cytosol)
   Genes: k141_72_19

21. L erythro 4 Hydroxyglutamate2 oxoglutarate aminotransferase, EC 2.6.1.23
   2-Oxoglutarate + L erythro 4 Hydroxyglutamate → 4 Hydroxy 2 oxoglutarate + L-Glutamate  (cytosol)
   Genes: k141_128_103 or k141_220_27 or k141_23_20 or k141_270_75 or k141_72_19 or k141_8_28

22. Succinylornithine transaminase, EC 2.6.1.81
   2-Oxoglutarate + N2-Succinyl-L-ornithine → L-Glutamate + N2-Succinyl-L-glutamate 5-semialdehyde  (cytosol)
   Genes: k141_208_22 or k141_59_56

23. Succinylglutamic semialdehyde dehydrogenase, EC 1.2.1.71
   H2O + Nicotinamide adenine dinucleotide + N2-Succinyl-L-glutamate 5-semialdehyde → 2 H+ + Nicotinamide adenine dinucleotide - reduced + N2-Succinyl-L-glutamate  (cytosol)
   Genes: k141_59_54

24. Succinylglutamate desuccinylase, EC 3.5.1.96
   H2O + N2-Succinyl-L-glutamate → L-Glutamate + Succinate  (cytosol)
   Genes: k141_59_52

25. Glutamate 5 semialdehyde dehydrogenase, EC 1.2.1.41
   L-Glutamate 5-phosphate + H+ + Nicotinamide adenine dinucleotide - reduced → L-Glutamate 5-semialdehyde + Nicotinamide adenine dinucleotide + Phosphate  (cytosol)
   Genes: k141_269_18

26. Pyrroline-5-carboxylate reductase, EC 1.5.1.2
   1-Pyrroline-5-carboxylate + 2 H+ + Nicotinamide adenine dinucleotide phosphate - reduced → Nicotinamide adenine dinucleotide phosphate + L-Proline  (cytosol)
   Genes: k141_268_38

27. Proline dehydrogenase, EC 1.5.-.-, 1.5.99.8
   Flavin adenine dinucleotide oxidized + L-Proline → 1-Pyrroline-5-carboxylate + Flavin adenine dinucleotide reduced + H+  (cytosol)
   Genes: k141_265_120

28. Pyrroline-5-carboxylate reductase(nadh), EC 1.5.1.2, 1.5.99.8
   1-Pyrroline-5-carboxylate + 2 H+ + Nicotinamide adenine dinucleotide - reduced → Nicotinamide adenine dinucleotide + L-Proline  (cytosol)
   Genes: k141_268_38

29. Proline dehydrogenase (q8)
   L-Proline + Ubiquinone-8 → 1-Pyrroline-5-carboxylate + H+ + Ubiquinol-8  (cytosol)
   Genes: k141_265_120

30. PROR
   L-Proline ⇌ D-Proline + H+  (cytosol)

31. Succinate-semialdehyde dehydrogenase (NAD), EC 1.2.1.16, 1.2.1.24
   H2O + Nicotinamide adenine dinucleotide + Succinic semialdehyde → 2 H+ + Nicotinamide adenine dinucleotide - reduced + Succinate  (cytosol)
   Genes: k141_121_27 or k141_150_4 or k141_155_14 or k141_302_19

32. Succinate-semialdehyde dehydrogenase (NADP), EC 1.2.1.16, 1.2.1.79
   H2O + Nicotinamide adenine dinucleotide phosphate + Succinic semialdehyde → 2 H+ + Nicotinamide adenine dinucleotide phosphate - reduced + Succinate  (cytosol)
   Genes: k141_133_12 or k141_150_4 or k141_155_14 or k141_302_19

33. Spermidine synthase, EC 2.5.1.16
   S-Adenosylmethioninamine + Putrescine → 5-Methylthioadenosine + H+ + Spermidine  (cytosol)
   Genes: k141_284_16

34. Methylthioadenosine nucleosidase, EC 3.2.2.16, 3.2.2.9
   5-Methylthioadenosine + H2O → 5-Methylthio-D-ribose + Adenine  (cytosol)
   Genes: k141_106_26

35. 5-methylthioribose kinase, EC 2.7.1.100
   5-Methylthio-D-ribose + ATP → 5-Methylthio-5-deoxy-D-ribose 1-phosphate + ADP + H+  (cytosol)

36. 5-methylthioribose-1-phosphate isomerase, EC 5.3.1.23
   5-Methylthio-5-deoxy-D-ribose 1-phosphate ⇌ 5-Methylthio-5-deoxy-D-ribulose 1-phosphate  (cytosol)

37. 5-Methylthio-5-deoxy-D-ribulose 1-phosphate dehydratase, EC 4.2.1.109
   5-Methylthio-5-deoxy-D-ribulose 1-phosphate → 2,3-diketo-5-methylthio-1-phosphopentane + H2O  (cytosol)

38. Glutathionylspermidine synthetase, EC 6.3.1.8, 6.3.1.9
   ATP + Reduced glutathione + Spermidine → ADP + Glutathionylspermidine + H+ + Phosphate  (cytosol)
   Genes: k141_118_3

39. Glutathionylspermidine amidase, EC 3.5.1.-, 3.5.1.78
   Glutathionylspermidine + H2O → Reduced glutathione + Spermidine  (cytosol)
   Genes: k141_118_3

40. Arginine racemase
   L-Arginine ⇌ D-Arginine  (cytosol)
   Genes: k141_72_20

41. Arginine succinyltransferase, EC 2.3.1.109
   L-Arginine + Succinyl-CoA → Coenzyme A + H+ + N2-Succinyl-L-arginine  (cytosol)
   Genes: k141_59_55

42. Succinylarginine dihydrolase, EC 3.5.3.23
   2 H2O + 2 H+ + N2-Succinyl-L-arginine → CO2 + 2 Ammonium + N2-Succinyl-L-ornithine  (cytosol)
   Genes: k141_59_53

43. Ornithine carbamoyltransferase  catabolic
   L-Citrulline + H+ + Phosphate → Carbamoyl phosphate + Ornithine  (cytosol)
   Genes: k141_216_15

44. Ornithine Decarboxylase, EC 4.1.1.17
   H+ + Ornithine → CO2 + Putrescine  (cytosol)
   Genes: k141_26_5 or k141_288_44

45. Adenosylmethionine decarboxylase, EC 4.1.1.50
   S-Adenosyl-L-methionine + H+ → S-Adenosylmethioninamine + CO2  (cytosol)
   Genes: k141_284_17

46. Aminopeptidase (pro-gly)
   H2O + L-Prolinylglycine → Glycine + L-Proline  (cytosol)
   Genes: k141_216_9 or k141_23_24 or k141_269_24 or k141_305_2

47. Arginine decarboxylase, EC 4.1.1.19
   L-Arginine + H+ → Agmatine + CO2  (periplasm)
   Genes: k141_26_32

48. Carbamoyl-phosphate synthase (glutamine-hydrolysing), EC 6.3.5.5
   2 ATP + L-Glutamine + H2O + Bicarbonate → 2 ADP + Carbamoyl phosphate + L-Glutamate + 2 H+ + Phosphate  (cytosol)
   Genes: k141_253_6 or k141_317_78 or k141_317_79 or (k141_317_78 and k141_317_79)

49. Oxoarginine decarboxylase, EC 4.1.1.75
   2-Oxoarginine + H+ → CO2 + 4-Guanidinobutanal  (cytosol)

50. 4 Guanidinobutanoate, EC 1.2.1.54
   4-Guanidinobutanal + H2O + Nicotinamide adenine dinucleotide → 4 Guanidinobutanoate + 2 H+ + Nicotinamide adenine dinucleotide - reduced  (cytosol)
   Genes: k141_293_51

51. 4-Guanidinobutanoate amidinohydrolase, EC 3.5.3.7
   4 Guanidinobutanoate + H2O → 4-Aminobutanoate + Urea  (cytosol)
   Genes: k141_26_34

52. L hydroxyproline reductase  NAD, EC 1.5.1.12, 1.5.1.2
   L 1 Pyrroline 3 hydroxy 5 carboxylate + 2 H+ + Nicotinamide adenine dinucleotide - reduced → Trans 4 Hydroxy L proline + Nicotinamide adenine dinucleotide  (cytosol)
   Genes: k141_268_38

53. L hydroxyproline reductase  NADP, EC 1.5.1.12, 1.5.1.2
   L 1 Pyrroline 3 hydroxy 5 carboxylate + 2 H+ + Nicotinamide adenine dinucleotide phosphate - reduced ⇌ Trans 4 Hydroxy L proline + Nicotinamide adenine dinucleotide phosphate  (cytosol)
   Genes: k141_268_38

54. Trans-4-Hydroxy-L-proline:NAD+ 5-oxidoreductase Arginine and proline metabolism EC:1.5.1.2, EC 1.5.1.12
   Trans 4 Hydroxy L proline + Nicotinamide adenine dinucleotide ⇌ L 1 Pyrroline 3 hydroxy 5 carboxylate + 2 H+ + Nicotinamide adenine dinucleotide - reduced  (cytosol)
   Genes: k141_265_120

55. L-1-pyrroline-3-hydroxy-5-carboxylate dehydrogenase, EC 1.2.1.88, 1.5.1.12
   L 1 Pyrroline 3 hydroxy 5 carboxylate + 2 H2O + Nicotinamide adenine dinucleotide → L erythro 4 Hydroxyglutamate + H+ + Nicotinamide adenine dinucleotide - reduced  (cytosol)
   Genes: k141_265_120

56. PY5CCR
   L 1 Pyrroline 3 hydroxy 5 carboxylate + Nicotinamide adenine dinucleotide - reduced + 2 H+ → Trans 4 Hydroxy L proline + Nicotinamide adenine dinucleotide  (cytosol)
   Genes: k141_268_38

57. PY5CCR2
   L 1 Pyrroline 3 hydroxy 5 carboxylate + Nicotinamide adenine dinucleotide phosphate - reduced + 2 H+ → Trans 4 Hydroxy L proline + Nicotinamide adenine dinucleotide phosphate  (cytosol)
   Genes: k141_268_38

58. PY5CDHE
   L 1 Pyrroline 3 hydroxy 5 carboxylate + 2 H2O + Nicotinamide adenine dinucleotide phosphate → L erythro 4 Hydroxyglutamate + H+ + Nicotinamide adenine dinucleotide phosphate - reduced  (cytosol)
   Genes: k141_265_120

Genes: k141_150_5, k141_293_53, k141_59_56, k141_261_13, k141_293_51, k141_8_33, k141_20_64, k141_297_56, k141_87_4, k141_20_62, k141_293_81, k141_208_22, k141_55_6, k141_284_17, k141_26_34, k141_20_63, k141_216_9, k141_23_24, k141_269_24, k141_305_2, k141_26_32, k141_42_83, k141_72_20, k141_20_65, k141_81_50, k141_59_55, k141_253_6, k141_317_78, k141_317_79, k141_128_103, k141_220_27, k141_23_20, k141_270_75, k141_72_19, k141_8_28, k141_269_18, k141_269_19, k141_118_3, k141_268_38, k141_265_120, k141_106_26, k141_216_15, k141_26_5, k141_288_44, k141_59_53, k141_59_52, k141_59_54, k141_284_16, k141_121_27, k141_150_4, k141_155_14, k141_302_19, k141_133_12